tmp_flux (matthiaskoenig/model-embedding): Reactions with no subsystem (part 2 of 5)
Organism: an organism or community that the file does not name
773 reactions.

- pyruvate [pyr] cytosol cytosol + H+ cytosol cytosol <=> pyruvate [pyr] mitochondrial matrix mitochondrial matrix + H+ mitochondrial matrix mitochondrial matrix in the only_compartment. pyruvate/H+ symport mitochondrial membrane, no gene assigned.
- NAD [NAD] mitochondrial matrix mitochondrial matrix + (2S,3S)-3-hydroxy-2-methylbutanoyl-CoA mitochondrial matrix mitochondrial matrix <=> 2-methylacetoacetyl-CoA mitochondrial matrix mitochondrial matrix + H+ mitochondrial matrix mitochondrial matrix + NADH [NADH] mitochondrial matrix mitochondrial matrix in the only_compartment. 3-hydroxy-2-methylbutyryl-CoA dehydrogenase mitochondrial matrix, no gene assigned.
- isocitrate mitochondrial matrix mitochondrial matrix + NADP mitochondrial matrix mitochondrial matrix <=> CO2 mitochondrial matrix mitochondrial matrix + alpha-ketoglutarate mitochondrial matrix mitochondrial matrix + H+ mitochondrial matrix mitochondrial matrix + NADPH mitochondrial matrix mitochondrial matrix in the only_compartment. isocitrate dehydrogenase (NADP+) mitochondrial matrix, no gene assigned.
- H+ cytosol cytosol + P cytosol cytosol <=> H+ mitochondrial matrix mitochondrial matrix + P mitochondrial matrix mitochondrial matrix in the only_compartment. phosphate carrier mitochondrial membrane, no gene assigned.
- L-glutamate cytosol cytosol + H+ cytosol cytosol <=> L-glutamate mitochondrial matrix mitochondrial matrix + H+ mitochondrial matrix mitochondrial matrix in the only_compartment. Glutamate carrier [GC] mitochondrial membrane, no gene assigned.
- L-leucine cytosol cytosol + H+ cytosol cytosol <=> L-leucine mitochondrial matrix mitochondrial matrix + H+ mitochondrial matrix mitochondrial matrix in the only_compartment. BCAA leucin transport mitochondrial membrane, no gene assigned.
- L-valine cytosol cytosol + H+ cytosol cytosol <=> L-valine mitochondrial matrix mitochondrial matrix + H+ mitochondrial matrix mitochondrial matrix in the only_compartment. BCAA valin transport mitochondrial membrane, no gene assigned.
- L-isoleucine cytosol cytosol + H+ cytosol cytosol <=> L-isoleucine mitochondrial matrix mitochondrial matrix + H+ mitochondrial matrix mitochondrial matrix in the only_compartment. BCAA isoleucin transport mitochondrial membrane, no gene assigned.
- H2O mitochondrial matrix mitochondrial matrix + NAD [NAD] mitochondrial matrix mitochondrial matrix + acetaldehyde mitochondrial matrix mitochondrial matrix <=> acetic acid mitochondrial matrix mitochondrial matrix + H+ mitochondrial matrix mitochondrial matrix + NADH [NADH] mitochondrial matrix mitochondrial matrix in the only_compartment. aldehyde dehydrogenase (NAD+) mitochondrial matrix, no gene assigned.
- dihydrolipoamide mitochondrial matrix mitochondrial matrix + NAD [NAD] mitochondrial matrix mitochondrial matrix <=> lipoamide mitochondrial matrix mitochondrial matrix + H+ mitochondrial matrix mitochondrial matrix + NADH [NADH] mitochondrial matrix mitochondrial matrix in the only_compartment. dihydrolipoyl dehydrogenase mitochondrial matrix, no gene assigned.
- alpha-ketobutyrate mitochondrial matrix mitochondrial matrix + NAD [NAD] mitochondrial matrix mitochondrial matrix + CoA mitochondrial matrix mitochondrial matrix <=> CO2 mitochondrial matrix mitochondrial matrix + propionyl-CoA mitochondrial matrix mitochondrial matrix + H+ mitochondrial matrix mitochondrial matrix + NADH [NADH] mitochondrial matrix mitochondrial matrix in the only_compartment. alpha-ketobutyrate dehydrogenase mitochondrial matrix, no gene assigned.
- succinate mitochondrial matrix mitochondrial matrix + 1.4 ADP [ADP] mitochondrial matrix mitochondrial matrix + 1.4 P mitochondrial matrix mitochondrial matrix + 0.5 02 mitochondrial matrix mitochondrial matrix + 2 H+ mitochondrial matrix mitochondrial matrix <=> fumarate mitochondrial matrix mitochondrial matrix + 1.4 ATP [ATP] mitochondrial matrix mitochondrial matrix + H2O mitochondrial matrix mitochondrial matrix in the only_compartment. succinate dehydrogenase mitochondrial inner membrane, no gene assigned.
- L-malate mitochondrial matrix mitochondrial matrix <=> fumarate mitochondrial matrix mitochondrial matrix + H2O mitochondrial matrix mitochondrial matrix in the only_compartment. fumarate hydratase mitochondrial matrix, no gene assigned.
- fumarate cytosol cytosol <=> fumarate mitochondrial matrix mitochondrial matrix in the only_compartment. fumarate transport mitochondrial membrane, no gene assigned.
- fumarate mitochondrial matrix mitochondrial matrix <=> fumarate mitochondrial matrix mitochondrial matrix ex in the only_compartment. ID_13632_mitochondrial_matrix_tr, no gene assigned.
- NADH [NADH] mitochondrial matrix mitochondrial matrix + 3 H+ mitochondrial matrix mitochondrial matrix + 2.3 ADP [ADP] mitochondrial matrix mitochondrial matrix + 2.3 P mitochondrial matrix mitochondrial matrix + 0.5 02 mitochondrial matrix mitochondrial matrix <=> NAD [NAD] mitochondrial matrix mitochondrial matrix + 2.3 ATP [ATP] mitochondrial matrix mitochondrial matrix + H2O mitochondrial matrix mitochondrial matrix in the only_compartment. oxidative phosphorylation mitochondrial inner membrane, no gene assigned.
- NAD [NAD] mitochondrial matrix mitochondrial matrix + FADH2 mitochondrial matrix mitochondrial matrix <=> FAD mitochondrial matrix mitochondrial matrix + H+ mitochondrial matrix mitochondrial matrix + NADH [NADH] mitochondrial matrix mitochondrial matrix in the only_compartment. FAD redox potential transfer mitochondrial matrix, no gene assigned.
- H+ mitochondrial matrix mitochondrial matrix <=> H+ mitochondrial matrix mitochondrial matrix ex in the only_compartment. ID_13622_mitochondrial_matrix_tr, no gene assigned.
- NADH [NADH] mitochondrial matrix mitochondrial matrix <=> NADH [NADH] mitochondrial matrix mitochondrial matrix ex in the only_compartment. ID_13623_mitochondrial_matrix_tr, no gene assigned.
- (S)-2-Methylbutanoyl-CoA mitochondrial matrix mitochondrial matrix + FAD mitochondrial matrix mitochondrial matrix <=> FADH2 mitochondrial matrix mitochondrial matrix + 2-methylcrotonoyl-CoA mitochondrial matrix mitochondrial matrix in the only_compartment. (S)-2-Methylbutanoyl-CoA dehydrogenase mitochondrial matrix, no gene assigned.
- FAD mitochondrial matrix mitochondrial matrix + 3-isovaleryl-CoA mitochondrial matrix mitochondrial matrix <=> FADH2 mitochondrial matrix mitochondrial matrix + 3-methylbut-2-enoyl-CoA mitochondrial matrix mitochondrial matrix in the only_compartment. 3-isovaleryl-CoA dehydrogenase mitochondrial matrix, no gene assigned.
- glutaryl-CoA mitochondrial matrix mitochondrial matrix + FAD mitochondrial matrix mitochondrial matrix <=> CO2 mitochondrial matrix mitochondrial matrix + crotonoyl-CoA mitochondrial matrix mitochondrial matrix + FADH2 mitochondrial matrix mitochondrial matrix in the only_compartment. glutaryl-CoA dehydrogenase mitochondrial matrix, no gene assigned.
- isobutyryl-CoA mitochondrial matrix mitochondrial matrix + FAD mitochondrial matrix mitochondrial matrix <=> methacrylyl-CoA mitochondrial matrix mitochondrial matrix + FADH2 mitochondrial matrix mitochondrial matrix in the only_compartment. isobutyryl-CoA dehydrogenase mitochondrial matrix, no gene assigned.
- FADH2 mitochondrial matrix mitochondrial matrix <=> FADH2 mitochondrial matrix mitochondrial matrix ex in the only_compartment. ID_14308_mitochondrial_matrix_tr, no gene assigned.
- H2O mitochondrial matrix mitochondrial matrix + methacrylyl-CoA mitochondrial matrix mitochondrial matrix <=> (S)-3-hydroxyisobutyryl-CoA mitochondrial matrix mitochondrial matrix in the only_compartment. enoyl-CoA hydratase mitochondrial matrix, no gene assigned.
- H2O mitochondrial matrix mitochondrial matrix + (S)-3-hydroxyisobutyryl-CoA mitochondrial matrix mitochondrial matrix <=> (S)-3-Hydroxyisobutyrate mitochondrial matrix mitochondrial matrix + CoA mitochondrial matrix mitochondrial matrix in the only_compartment. 3-hydroxyisobutyryl-CoA hydrolase mitochondrial matrix, no gene assigned.
- (S)-3-hydroxy-3-methylglutaryl-CoA mitochondrial matrix mitochondrial matrix + CoA mitochondrial matrix mitochondrial matrix <=> H2O mitochondrial matrix mitochondrial matrix + acetoacetyl-CoA mitochondrial matrix mitochondrial matrix + acetyl-CoA mitochondrial matrix mitochondrial matrix in the only_compartment. HMG CoA synthase mitochondrial matrix, no gene assigned.
- 2 acetyl-CoA mitochondrial matrix mitochondrial matrix <=> acetoacetyl-CoA mitochondrial matrix mitochondrial matrix + CoA mitochondrial matrix mitochondrial matrix in the only_compartment. acetyl-CoA C-acetyltransferase mitochondrial matrix, no gene assigned.
- ATP [ATP] mitochondrial matrix mitochondrial matrix + acetoacetate mitochondrial matrix mitochondrial matrix + CoA mitochondrial matrix mitochondrial matrix <=> acetoacetyl-CoA mitochondrial matrix mitochondrial matrix + pyrophosphate [PP] mitochondrial matrix mitochondrial matrix + AMP [AMP] mitochondrial matrix mitochondrial matrix in the only_compartment. Acetoacetate-CoA ligase mitochondrial matrix, no gene assigned.
- H2O mitochondrial matrix mitochondrial matrix + pyrophosphate [PP] mitochondrial matrix mitochondrial matrix <=> 2 P mitochondrial matrix mitochondrial matrix in the only_compartment. pyrophosphatase [ppase] mitochondrial matrix, no gene assigned.
- ATP [ATP] mitochondrial matrix mitochondrial matrix + propionyl-CoA mitochondrial matrix mitochondrial matrix + HCO3- mitochondrial matrix mitochondrial matrix <=> P mitochondrial matrix mitochondrial matrix + ADP [ADP] mitochondrial matrix mitochondrial matrix + (S)-methylmalonyl-CoA mitochondrial matrix mitochondrial matrix in the only_compartment. Propionyl-CoA carboxylase mitochondrial matrix, no gene assigned.
- succinate mitochondrial matrix mitochondrial matrix + GTP mitochondrial matrix mitochondrial matrix + CoA mitochondrial matrix mitochondrial matrix <=> succinyl-CoA mitochondrial matrix mitochondrial matrix + P mitochondrial matrix mitochondrial matrix + GDP mitochondrial matrix mitochondrial matrix in the only_compartment. succinate-CoA ligase (GDP-forming) mitochondrial matrix, no gene assigned.
- ATP [ATP] mitochondrial matrix mitochondrial matrix + pyruvate [pyr] mitochondrial matrix mitochondrial matrix + HCO3- mitochondrial matrix mitochondrial matrix <=> P mitochondrial matrix mitochondrial matrix + ADP [ADP] mitochondrial matrix mitochondrial matrix + oxaloacetate [OA] mitochondrial matrix mitochondrial matrix in the only_compartment. pyruvate carboxylase mitochondrial matrix, no gene assigned.
- succinate cytosol cytosol + P mitochondrial matrix mitochondrial matrix <=> succinate mitochondrial matrix mitochondrial matrix + P cytosol cytosol in the only_compartment. dicarboxylate/phsophate carrier mitochondrial membrane, no gene assigned.
- H2O cytosol cytosol + GMP cytosol cytosol <=> P cytosol cytosol + guanosine cytosol cytosol in the only_compartment. 5'-ribonucleotide phosphohydrolase cytosol, no gene assigned.
- ATP [ATP] cytosol cytosol + L-glutamate cytosol cytosol + L-cysteine cytosol cytosol <=> L-gamma-glutamyl-L-cysteine cytosol cytosol + P cytosol cytosol + ADP [ADP] cytosol cytosol in the only_compartment. L-glutamate:L-cysteine gamma-ligase (ADP-forming) cytosol, no gene assigned.
- H2O cytosol cytosol + ADP [ADP] cytosol cytosol <=> AMP [AMP] cytosol cytosol + P cytosol cytosol in the only_compartment. ATP diphosphohydrolase (phosphate-forming) (ADP) cytosol, no gene assigned.
- 2 ATP [ATP] cytosol cytosol + H2O cytosol cytosol + L-glutamine cytosol cytosol + HCO3- cytosol cytosol <=> L-glutamate cytosol cytosol + carbamoyl phosphate cytosol cytosol + P cytosol cytosol + 2 ADP [ADP] cytosol cytosol in the only_compartment. Carbamoyl-phosphate synthase (glutamine-hydrolysing) [CPS] cytosol, no gene assigned.
- ATP [ATP] cytosol cytosol + L-glutamate cytosol cytosol <=> L-gamma-glutamyl phosphate cytosol cytosol + ADP [ADP] cytosol cytosol in the only_compartment. ATP:L-glutamate 5-phosphotransferase cytosol, no gene assigned.
- L-gamma-glutamyl phosphate cytosol cytosol <=> L-gamma-glutamyl phosphate cytosol cytosol ex in the only_compartment. ID_15344_cytosol_tr, no gene assigned.
- alpha-ketoglutarate cytosol cytosol + O-phospho-L-serine cytosol cytosol <=> L-glutamate cytosol cytosol + 3-phosphonooxypyruvic acid cytosol cytosol in the only_compartment. 3-Phosphoserine:2-oxoglutarate aminotransferase cytosol, no gene assigned.
- alpha-ketoglutarate cytosol cytosol + L-ornithine cytosol cytosol <=> L-glutamate cytosol cytosol + L-glutamic 5-semialdehyde cytosol cytosol in the only_compartment. L-Ornithine:2-oxo-acid aminotransferase cytosol, no gene assigned.
- erythro-4-hydroxy-L-glutamate(1-) cytosol cytosol + alpha-ketoglutarate cytosol cytosol <=> C05946 cytosol cytosol + L-glutamate cytosol cytosol in the only_compartment. L-erythro-4-Hydroxyglutamate:2-oxoglutarate aminotransferase cytosol, no gene assigned.
- ATP [ATP] cytosol cytosol + L-glutamine cytosol cytosol + Formylglycinamide ribonucleotide [FGAR] cytosol cytosol + H2O cytosol cytosol <=> L-glutamate cytosol cytosol + P cytosol cytosol + Formylglycinamidine ribonucleotide [FGAM] cytosol cytosol + ADP [ADP] cytosol cytosol in the only_compartment. Phosphoribosylformylglycinamidine synthase cytosol, no gene assigned.
- alpha-ketoglutarate cytosol cytosol + L-tyrosine cytosol cytosol <=> L-glutamate cytosol cytosol + (4-hydroxyphenyl)pyruvic acid cytosol cytosol in the only_compartment. L-Tyrosine:2-oxoglutarate aminotransferase cytosol, no gene assigned.
- 02 cytosol cytosol + (4-hydroxyphenyl)pyruvic acid cytosol cytosol <=> CO2 cytosol cytosol + homogentisic acid cytosol cytosol in the only_compartment. 4-hydroxyphenylpyruvate dioxygenase cytosol, no gene assigned.
- homogentisic acid cytosol cytosol + 02 cytosol cytosol <=> 4-maleylacetoacetic acid cytosol cytosol in the only_compartment. Homogentisate:oxygen 1,2-oxidoreductase (decyclizing) cytosol, no gene assigned.
- 4-maleylacetoacetic acid cytosol cytosol <=> 4-fumarylacetoacetic acid cytosol cytosol in the only_compartment. 4-Maleylacetoacetate cis-trans-isomerase cytosol, no gene assigned.
- fumarate cytosol cytosol + acetoacetate cytosol cytosol <=> H2O cytosol cytosol + 4-fumarylacetoacetic acid cytosol cytosol in the only_compartment. 4-fumarylacetoacetate fumarylhydrolase cytosol, no gene assigned.
- 4-fumarylacetoacetic acid cytosol cytosol <=> 4-fumarylacetoacetic acid cytosol cytosol ex in the only_compartment. ID_13821_cytosol_tr, no gene assigned.
- 4-maleylacetoacetic acid cytosol cytosol <=> 4-maleylacetoacetic acid cytosol cytosol ex in the only_compartment. ID_14321_cytosol_tr, no gene assigned.
- homogentisic acid cytosol cytosol <=> homogentisic acid cytosol cytosol ex in the only_compartment. ID_13641_cytosol_tr, no gene assigned.
- (4-hydroxyphenyl)pyruvic acid cytosol cytosol <=> (4-hydroxyphenyl)pyruvic acid cytosol cytosol ex in the only_compartment. ID_13639_cytosol_tr, no gene assigned.
- H2O cytosol cytosol + glutathione cytosol cytosol <=> L-cysteinylglycine cytosol cytosol + L-glutamate cytosol cytosol in the only_compartment. glutathione gamma-glutamylaminopeptidase cytosol, no gene assigned.
- alpha-ketoglutarate cytosol cytosol + L-alanine cytosol cytosol <=> L-glutamate cytosol cytosol + pyruvate [pyr] cytosol cytosol in the only_compartment. alanine transaminase [ALT] cytosol, no gene assigned.
- L-aspartate cytosol cytosol + alpha-ketoglutarate cytosol cytosol <=> L-glutamate cytosol cytosol + oxaloacetate [OA] cytosol cytosol in the only_compartment. aspartate transaminase [AST] cytosol, no gene assigned.
- L-glutamate blood circulation blood circulation <=> L-glutamate cytosol cytosol in the only_compartment. L-glutatmate transport plasma membrane, no gene assigned.
- L-glutamate cytosol cytosol + pyrophosphate [PP] cytosol cytosol + 5-phospho-D-ribosylamine cytosol cytosol <=> PRPP cytosol cytosol + H2O cytosol cytosol + L-glutamine cytosol cytosol in the only_compartment. amidophosphoribosyltransferase_cytosol, no gene assigned.
- L-glutamine cytosol cytosol + pyruvate [pyr] cytosol cytosol <=> 2-oxoglutaramic acid cytosol cytosol + L-alanine cytosol cytosol in the only_compartment. L-Glutamine:pyruvate aminotransferase cytosol, no gene assigned.
- 3-hydroxy-L-kynurenine cytosol cytosol + H2O cytosol cytosol <=> 3-hydroxyanthranilic acid cytosol cytosol + L-alanine cytosol cytosol in the only_compartment. 3-Hydroxy-L-kynurenine hydrolase cytosol, no gene assigned.
- L-alanine blood circulation blood circulation <=> L-alanine cytosol cytosol in the only_compartment. T0014 Alanine importer plasma membrane, no gene assigned.
- glyoxylic acid cytosol cytosol + L-alanine cytosol cytosol <=> glycine cytosol cytosol + pyruvate [pyr] cytosol cytosol in the only_compartment. L-Alanine:glyoxylate aminotransferase cytosol, no gene assigned.
- ATP [ATP] cytosol cytosol + pyruvate [pyr] cytosol cytosol <=> phosphoenolpyruvate [PEP] cytosol cytosol + ADP [ADP] cytosol cytosol in the only_compartment. pyruvate kinase [PK] cytosol, no gene assigned.
- phosphoenolpyruvate [PEP] mitochondrial matrix mitochondrial matrix <=> phosphoenolpyruvate [PEP] cytosol cytosol in the only_compartment. PEP transport mitochondrial membrane, no gene assigned.
- citrate cytosol cytosol + phosphoenolpyruvate [PEP] mitochondrial matrix mitochondrial matrix <=> citrate mitochondrial matrix mitochondrial matrix + phosphoenolpyruvate [PEP] cytosol cytosol in the only_compartment. citrate/malate carrier mitochondrial membrane, no gene assigned.
- citrate cytosol cytosol + isocitrate mitochondrial matrix mitochondrial matrix <=> citrate mitochondrial matrix mitochondrial matrix + isocitrate cytosol cytosol in the only_compartment. citrate/malate carrier mitochondrial membrane, no gene assigned.
- citrate cytosol cytosol + L-malate mitochondrial matrix mitochondrial matrix <=> citrate mitochondrial matrix mitochondrial matrix + L-malate cytosol cytosol in the only_compartment. citrate/malate carrier mitochondrial membrane, no gene assigned.
- alpha-ketoglutarate cytosol cytosol + L-malate mitochondrial matrix mitochondrial matrix <=> alpha-ketoglutarate mitochondrial matrix mitochondrial matrix + L-malate cytosol cytosol in the only_compartment. ketoglutarate/malate carrier mitochondrial membrane, no gene assigned.
- L-malate cytosol cytosol <=> fumarate cytosol cytosol + H2O cytosol cytosol in the only_compartment. fumarate hydratase cytosol, no gene assigned.
- N-Succinyl-5-aminoimidazole-4-carboxamide ribunocleotide [SAICAR] cytosol cytosol <=> fumarate cytosol cytosol + 5-Aminoimidazole-4-carboxamide ribonucleotide [AICAR] cytosol cytosol in the only_compartment. adenylosuccinate lyase cytosol, no gene assigned.
- L-argininosuccinate cytosol cytosol <=> fumarate cytosol cytosol + L-arginine cytosol cytosol in the only_compartment. argininosuccinate lyase [ASL] cytosol, no gene assigned.
- N(6)-(1,2-dicarboxyethyl)-AMP cytosol cytosol <=> fumarate cytosol cytosol + AMP [AMP] cytosol cytosol in the only_compartment. adenylosuccinate lyase cytosol, no gene assigned.
- fumarate cytosol cytosol <=> fumarate cytosol cytosol ex in the only_compartment. ID_13632_cytosol_tr, no gene assigned.
- glycine cytosol cytosol + L-arginine cytosol cytosol <=> L-ornithine cytosol cytosol + guanidinoacetic acid cytosol cytosol in the only_compartment. glycine amidinotransferase cytosol, no gene assigned.
- H2O cytosol cytosol + L-arginine cytosol cytosol <=> urea cytosol cytosol + L-ornithine cytosol cytosol in the only_compartment. arginase [ARG] cytosol, no gene assigned.
- urea cytosol cytosol <=> urea blood circulation blood circulation in the only_compartment. urea export plasma membrane, no gene assigned.
- urea blood circulation blood circulation <=> urea blood circulation blood circulation ex in the only_compartment. ID_13886_blood_circulation_tr, no gene assigned.
- urea cytosol cytosol <=> urea cytosol cytosol ex in the only_compartment. ID_13886_cytosol_tr, no gene assigned.
- L-ornithine cytosol cytosol + L-citrulline mitochondrial matrix mitochondrial matrix <=> L-ornithine mitochondrial matrix mitochondrial matrix + L-citrulline cytosol cytosol in the only_compartment. ORNT1; ornithin-carrier mitochondrial membrane, no gene assigned.
- L-ornithine mitochondrial matrix mitochondrial matrix <=> L-ornithine mitochondrial matrix mitochondrial matrix ex in the only_compartment. ID_13887_mitochondrial_matrix_tr, no gene assigned.
- L-citrulline cytosol cytosol <=> L-citrulline cytosol cytosol ex in the only_compartment. ID_14073_cytosol_tr, no gene assigned.
- L-ornithine cytosol cytosol <=> L-ornithine cytosol cytosol ex in the only_compartment. ID_13887_cytosol_tr, no gene assigned.
- guanidinoacetic acid cytosol cytosol <=> guanidinoacetic acid cytosol cytosol ex in the only_compartment. ID_15279_cytosol_tr, no gene assigned.
- L-arginine blood circulation blood circulation <=> L-arginine cytosol cytosol in the only_compartment. L-arginine import plasma membrane, no gene assigned.
- 63 L-alanine cytosol cytosol + 35 L-cysteine cytosol cytosol + 62 L-glutamate cytosol cytosol + 36 L-aspartate cytosol cytosol + 13 glycine cytosol cytosol + 35 L-phenylalanine cytosol cytosol + 9 L-isoleucine cytosol cytosol + 16 L-histidine cytosol cytosol + 60 L-lysine cytosol cytosol + 7 L-methionine cytosol cytosol + 64 L-leucine cytosol cytosol + 17 L-asparagine cytosol cytosol + 20 L-glutamine cytosol cytosol + 24 L-proline cytosol cytosol + 28 L-serine cytosol cytosol + 27 L-arginine cytosol cytosol + 29 L-threonine cytosol cytosol + 2 L-tryptophan cytosol cytosol + 43 L-valine cytosol cytosol + 19 L-tyrosine cytosol cytosol + 3040 ATP [ATP] cytosol cytosol <=> Human Liver Proalbumin cytosol cytosol + 3040 ADP [ADP] cytosol cytosol + 3040 P cytosol cytosol + 608 H2O cytosol cytosol in the only_compartment. Synthesis of 22331 cytosol, no gene assigned.
- ATP [ATP] cytosol cytosol + acetyl-CoA cytosol cytosol + HCO3- cytosol cytosol <=> P cytosol cytosol + malonyl-CoA cytosol cytosol + ADP [ADP] cytosol cytosol in the only_compartment. acetyl-CoA carboxylase [ACC] cytosol, no gene assigned.
- H2O cytosol cytosol + O-phospho-L-serine cytosol cytosol <=> L-serine cytosol cytosol + P cytosol cytosol in the only_compartment. O-phospho-L-serine phosphohydrolase cytosol, no gene assigned.
- H2O cytosol cytosol + GDP cytosol cytosol <=> P cytosol cytosol + GMP cytosol cytosol in the only_compartment. nucleoside-diphosphate phosphohydrolase cytosol, no gene assigned.
- H2O cytosol cytosol + UMP cytosol cytosol <=> uridine cytosol cytosol + P cytosol cytosol in the only_compartment. 5'-ribonucleotide phosphohydrolase cytosol, no gene assigned.
- L-aspartate cytosol cytosol + ATP [ATP] cytosol cytosol + Carboxyamino-imidazole ribonucleotide [CAIR] cytosol cytosol <=> N-Succinyl-5-aminoimidazole-4-carboxamide ribunocleotide [SAICAR] cytosol cytosol + P cytosol cytosol + ADP [ADP] cytosol cytosol in the only_compartment. Phosphoribosylaminoimidazolesuccinocarboxamide synthase cytosol, no gene assigned.
- L-aspartate cytosol cytosol + IMP cytosol cytosol + GTP cytosol cytosol <=> N(6)-(1,2-dicarboxyethyl)-AMP cytosol cytosol + P cytosol cytosol + GDP cytosol cytosol in the only_compartment. Adenylosuccinate synthase cytosol, no gene assigned.
- H2O cytosol cytosol + D-glucose 6-phosphate [Glu6P] cytosol cytosol <=> D-glucose [Glu] cytosol cytosol + P cytosol cytosol in the only_compartment. glucose-6-phosphatase [G6P] cytosol, no gene assigned.
- citrate cytosol cytosol + ATP [ATP] cytosol cytosol + CoA cytosol cytosol <=> acetyl-CoA cytosol cytosol + P cytosol cytosol + ADP [ADP] cytosol cytosol + oxaloacetate [OA] cytosol cytosol in the only_compartment. ATP citrate lyase [ACL] cytosol, no gene assigned.
- H2O cytosol cytosol + D-fructose 2,6-bisphosphate [Fru26bp] cytosol cytosol <=> P cytosol cytosol + D-fructose 6-phosphate [Fru6P] cytosol cytosol in the only_compartment. D-fructose-2,6-bisphosphatase [FBP2] cytosol, no gene assigned.
- CMP cytosol cytosol + H2O cytosol cytosol <=> cytidine cytosol cytosol + P cytosol cytosol in the only_compartment. 5'-ribonucleotide phosphohydrolase cytosol, no gene assigned.
- RNA cytosol cytosol + P cytosol cytosol <=> RNA cytosol cytosol + GDP cytosol cytosol in the only_compartment. RNA degradation (GDP) cytosol, no gene assigned.
- RNA cytosol cytosol + P cytosol cytosol <=> RNA cytosol cytosol + UDP [UDP] cytosol cytosol in the only_compartment. RNA degradation (UDP) cytosol, no gene assigned.
- RNA cytosol cytosol + P cytosol cytosol <=> RNA cytosol cytosol + ADP [ADP] cytosol cytosol in the only_compartment. RNA degradation (ADP) cytosol, no gene assigned.
- RNA cytosol cytosol + P cytosol cytosol <=> RNA cytosol cytosol + CDP cytosol cytosol in the only_compartment. RNA degradation (CDP) cytosol, no gene assigned.
- RNA cytosol cytosol + GTP cytosol cytosol <=> RNA cytosol cytosol + pyrophosphate [PP] cytosol cytosol in the only_compartment. RNA synthesis (GTP) cytosol, no gene assigned.
- ATP [ATP] cytosol cytosol + tRNA(Val) cytosol cytosol + L-valine cytosol cytosol <=> pyrophosphate [PP] cytosol cytosol + AMP [AMP] cytosol cytosol + Val-tRNA(Val) cytosol cytosol in the only_compartment. tRNA ligase cytosol, no gene assigned.
- ATP [ATP] cytosol cytosol + L-tryptophan cytosol cytosol + tRNA(Trp) cytosol cytosol <=> pyrophosphate [PP] cytosol cytosol + AMP [AMP] cytosol cytosol + Trp-tRNA(Trp) cytosol cytosol in the only_compartment. tRNA ligase cytosol, no gene assigned.
- ATP [ATP] cytosol cytosol + tRNA(Pro) cytosol cytosol + L-proline cytosol cytosol <=> pyrophosphate [PP] cytosol cytosol + AMP [AMP] cytosol cytosol + Pro-tRNA(Pro) cytosol cytosol in the only_compartment. tRNA ligase cytosol, no gene assigned.
- ATP [ATP] cytosol cytosol + tRNA(Phe) cytosol cytosol + L-phenylalanine cytosol cytosol <=> pyrophosphate [PP] cytosol cytosol + AMP [AMP] cytosol cytosol + Phe-tRNA(Phe) cytosol cytosol in the only_compartment. tRNA ligase cytosol, no gene assigned.
- ATP [ATP] cytosol cytosol + L-threonine cytosol cytosol + tRNA(Thr) cytosol cytosol <=> Thr-tRNA(Thr) cytosol cytosol + pyrophosphate [PP] cytosol cytosol + AMP [AMP] cytosol cytosol in the only_compartment. tRNA ligase cytosol, no gene assigned.
- tRNA(Ser) cytosol cytosol + L-serine cytosol cytosol + ATP [ATP] cytosol cytosol <=> Ser-tRNA(Ser) cytosol cytosol + pyrophosphate [PP] cytosol cytosol + AMP [AMP] cytosol cytosol in the only_compartment. tRNA ligase cytosol, no gene assigned.
- RNA cytosol cytosol + CTP cytosol cytosol <=> RNA cytosol cytosol + pyrophosphate [PP] cytosol cytosol in the only_compartment. RNA synthesis (CTP) cytosol, no gene assigned.
- RNA cytosol cytosol + UTP [UTP] cytosol cytosol <=> RNA cytosol cytosol + pyrophosphate [PP] cytosol cytosol in the only_compartment. RNA synthesis (UTP) cytosol, no gene assigned.
- H2O cytosol cytosol + pyrophosphate [PP] cytosol cytosol <=> 2 P cytosol cytosol in the only_compartment. pyrophosphatase [ppase] cytosol, no gene assigned.
- H2O cytosol cytosol + 1,3-Bisphospho-D-glycerate [BPG13] cytosol cytosol <=> P cytosol cytosol + 3-Phospho-D-glycerate [PG3] cytosol cytosol in the only_compartment. acylphosphatase [ACYP] cytosol, no gene assigned.
- ATP [ATP] cytosol cytosol + Formylglycinamidine ribonucleotide [FGAM] cytosol cytosol <=> P cytosol cytosol + 5-Aminoimidazole ribonucleotide [AIR] cytosol cytosol + ADP [ADP] cytosol cytosol in the only_compartment. AIR synthase cytosol, no gene assigned.
- H2O cytosol cytosol + AMP [AMP] cytosol cytosol <=> P cytosol cytosol + adenosine cytosol cytosol in the only_compartment. 5'-ribonucleotide phosphohydrolase cytosol, no gene assigned.
- D-fructose 1,6-bisphosphate [Fru16bp] cytosol cytosol + H2O cytosol cytosol <=> P cytosol cytosol + D-fructose 6-phosphate [Fru6P] cytosol cytosol in the only_compartment. D-fructose-1,6-bisphosphatase [FBP1] cytosol, no gene assigned.
- P cytosol cytosol + adenosine cytosol cytosol <=> adenine cytosol cytosol + D-ribose 1-phosphate cytosol cytosol in the only_compartment. purine-nucleoside phosphorylase cytosol, no gene assigned.
- D-ribose 1-phosphate cytosol cytosol <=> D-ribose 5-phosphate cytosol cytosol in the only_compartment. Phosphopentomutase_cytosol, no gene assigned.
- D-ribose 5-phosphate cytosol cytosol <=> D-ribulose 5-phosphate cytosol cytosol in the only_compartment. ribose-5-phosphate isomerase [RPI] cytosol, no gene assigned.
- D-ribulose 5-phosphate cytosol cytosol <=> D-xylulose 5-phosphate cytosol cytosol in the only_compartment. Ribulose-phosphate 3-epimerase [R5P3E] cytosol, no gene assigned.
- sedoheptulose 7-phosphate cytosol cytosol + D-glyceraldehyde 3-phosphate [GraP] cytosol cytosol <=> D-xylulose 5-phosphate cytosol cytosol + D-ribose 5-phosphate cytosol cytosol in the only_compartment. transketolase [TKET] cytosol, no gene assigned.
- D-glyceraldehyde 3-phosphate [GraP] cytosol cytosol + D-fructose 6-phosphate [Fru6P] cytosol cytosol <=> D-xylulose 5-phosphate cytosol cytosol + D-erythrose 4-phosphate cytosol cytosol in the only_compartment. transketolase [TKET] cytosol, no gene assigned.
- D-xylulose 5-phosphate cytosol cytosol <=> D-xylulose 5-phosphate cytosol cytosol ex in the only_compartment. ID_13728_cytosol_tr, no gene assigned.
- sedoheptulose 7-phosphate cytosol cytosol + D-glyceraldehyde 3-phosphate [GraP] cytosol cytosol <=> D-erythrose 4-phosphate cytosol cytosol + D-fructose 6-phosphate [Fru6P] cytosol cytosol in the only_compartment. transaldolase [TAL] cytosol, no gene assigned.
- ATP [ATP] cytosol cytosol + D-fructose 6-phosphate [Fru6P] cytosol cytosol <=> D-fructose 1,6-bisphosphate [Fru16bp] cytosol cytosol + ADP [ADP] cytosol cytosol in the only_compartment. 6-phosphofructokinase [PFK1] cytosol, no gene assigned.
- ATP [ATP] cytosol cytosol + D-fructose 1-phosphate cytosol cytosol <=> D-fructose 1,6-bisphosphate [Fru16bp] cytosol cytosol + ADP [ADP] cytosol cytosol in the only_compartment. 1-phosphofructokinase [1PFK] cytosol, no gene assigned.
- D-fructose 1,6-bisphosphate [Fru16bp] cytosol cytosol <=> dihydroxyacetone phosphate [DHAP] cytosol cytosol + D-glyceraldehyde 3-phosphate [GraP] cytosol cytosol in the only_compartment. aldolase [ALD] cytosol, no gene assigned.
- D-glyceraldehyde 3-phosphate [GraP] cytosol cytosol <=> dihydroxyacetone phosphate [DHAP] cytosol cytosol in the only_compartment. triose-phosphate isomerase [TPI] cytosol, no gene assigned.
- D-fructose 1-phosphate cytosol cytosol <=> D-glyceraldehyde cytosol cytosol + dihydroxyacetone phosphate [DHAP] cytosol cytosol in the only_compartment. Fructose-bisphosphate aldolase [FBPAL] cytosol, no gene assigned.
- dihydroxyacetone phosphate [DHAP] cytosol cytosol <=> dihydroxyacetone phosphate [DHAP] cytosol cytosol ex in the only_compartment. ID_13973_cytosol_tr, no gene assigned.
- ATP [ATP] cytosol cytosol + D-glyceraldehyde cytosol cytosol <=> ADP [ADP] cytosol cytosol + D-glyceraldehyde 3-phosphate [GraP] cytosol cytosol in the only_compartment. triokinase [TRIOK] cytosol, no gene assigned.
- P cytosol cytosol + NAD [NAD] cytosol cytosol + D-glyceraldehyde 3-phosphate [GraP] cytosol cytosol <=> 1,3-Bisphospho-D-glycerate [BPG13] cytosol cytosol + H+ cytosol cytosol + NADH [NADH] cytosol cytosol in the only_compartment. glyceraldehyde-3-phosphate dehydrogenase [GAPDH] cytosol, no gene assigned.